Transport, Endoplasmic Reticular in an organism or community that the file does not name
Subsystem of Recon2.2_FBC_trimmed_final (PhysiCelldFBA/dfba_sbml_models), a genome-scale metabolic model of an organism or community that the file does not name. It holds 118 reactions and 9 genes.
The model file names no subsystems; reactions are grouped by the subsystem or pathway that their identifiers have in BiGG, VMH, KEGG or MetaCyc, so a group may be only a fragment of its pathway.

- 11-deoxycortisol [endoplasmic reticulum] -> 11-deoxycortisol [cytoplasm]. 11-deoxycortisol intracellular transport, no gene assigned.
- 11-deoxycorticosterone [endoplasmic reticulum] -> 11-deoxycorticosterone [cytoplasm]. 11-deoxycorticosterone intracellular transport, no gene assigned.
- 5alpha-Dihydrotestosterone glucuronide [endoplasmic reticulum] -> 5alpha-Dihydrotestosterone glucuronide [cytoplasm]. glucuronidated compound transport, no gene assigned.
- 17beta-hydroxy-5alpha-androstan-3-one [endoplasmic reticulum] -> 17beta-hydroxy-5alpha-androstan-3-one [cytoplasm]. 5 alpha dihydrotesterone intracellular transport, no gene assigned.
- 6beta-hydroxytestosterone [endoplasmic reticulum] -> 6beta-hydroxytestosterone [cytoplasm]. hydroxylated testosterone transport, no gene assigned.
- cholesta-5,7-dien-3beta-ol [endoplasmic reticulum] -> cholesta-5,7-dien-3beta-ol [cytoplasm]. cholesterol precursor intracellular transport, no gene assigned.
- acetaldehyde [endoplasmic reticulum] -> acetaldehyde [cytoplasm]. acetaldehyde reversible transport (ER), no gene assigned.
- acetyl-CoA(4-) [cytoplasm] <-> acetyl-CoA(4-) [endoplasmic reticulum]. acetyl-coa transport, encoded by HGNC_95.
- S-adenosyl-L-homocysteine [cytoplasm] <-> S-adenosyl-L-homocysteine [endoplasmic reticulum]. S-Adenosyl-L-homocysteine intracellular diffusion, no gene assigned.
- S-adenosyl-L-methionine [cytoplasm] <-> S-adenosyl-L-methionine [endoplasmic reticulum]. S-Adenosyl-L-methionine intracellular diffusion, no gene assigned.
- androsterone 3-glucosiduronic acid [endoplasmic reticulum] -> androsterone 3-glucosiduronic acid [cytoplasm]. glucuronidated compound transport (ER), no gene assigned.
- androsterone [endoplasmic reticulum] -> androsterone [cytoplasm]. androsterone intracellular transport, no gene assigned.
- arachidonate [cytoplasm] <-> arachidonate [endoplasmic reticulum]. intracellular transport, no gene assigned.
- arachidonate [cytoplasm] + (R)-carnitine [endoplasmic reticulum] <-> arachidonate [endoplasmic reticulum] + (R)-carnitine [cytoplasm]. Utilized transport, no gene assigned.
- (R)-carnitine [cytoplasm] <-> (R)-carnitine [endoplasmic reticulum]. Active transport, no gene assigned.
- O-acetyl-L-carnitine [endoplasmic reticulum] + (R)-carnitine [cytoplasm] <-> O-acetyl-L-carnitine [cytoplasm] + (R)-carnitine [endoplasmic reticulum]. Mitochondrial Carrier (MC) TCDB:2.A.29.8.3, encoded by HGNC_1421.
- (R)-carnitine [endoplasmic reticulum] + O-palmitoyl-L-carnitine [cytoplasm] -> (R)-carnitine [cytoplasm] + O-palmitoyl-L-carnitine [endoplasmic reticulum]. Facilitated diffusion, no gene assigned.
- (R)-carnitine [cytoplasm] + O-palmitoleoylcarnitine [endoplasmic reticulum] <-> (R)-carnitine [endoplasmic reticulum] + O-palmitoleoylcarnitine [cytoplasm]. Facilitated diffusion, no gene assigned.
- (R)-carnitine [endoplasmic reticulum] + O-linoelaidylcarnitine [cytoplasm] -> (R)-carnitine [cytoplasm] + O-linoelaidylcarnitine [endoplasmic reticulum]. Facilitated diffusion, no gene assigned.
- (R)-carnitine [endoplasmic reticulum] + palmitate [cytoplasm] <-> (R)-carnitine [cytoplasm] + palmitate [endoplasmic reticulum]. Utilized transport, no gene assigned.
- (R)-carnitine [endoplasmic reticulum] + oleate [cytoplasm] <-> (R)-carnitine [cytoplasm] + oleate [endoplasmic reticulum]. Utilized transport, no gene assigned.
- (R)-carnitine [endoplasmic reticulum] + linoleate [cytoplasm] <-> (R)-carnitine [cytoplasm] + linoleate [endoplasmic reticulum]. Utilized transport, no gene assigned.
- (R)-carnitine [cytoplasm] + gamma-linolenate [endoplasmic reticulum] -> (R)-carnitine [endoplasmic reticulum] + gamma-linolenate [cytoplasm]. Utilized transport, no gene assigned.
- O-malonylcarnitine [cytoplasm] + (R)-carnitine [endoplasmic reticulum] -> O-malonylcarnitine [endoplasmic reticulum] + (R)-carnitine [cytoplasm]. Facilitated diffusion, no gene assigned.
- (R)-carnitine [cytoplasm] + alpha-linolenate [endoplasmic reticulum] -> (R)-carnitine [endoplasmic reticulum] + alpha-linolenate [cytoplasm]. Utilized transport, no gene assigned.
- (R)-carnitine [endoplasmic reticulum] + palmitoleate [cytoplasm] <-> (R)-carnitine [cytoplasm] + palmitoleate [endoplasmic reticulum]. Utilized transport, no gene assigned.
- (R)-carnitine [cytoplasm] + all-cis-icosa-8,11,14-trienoate [endoplasmic reticulum] -> (R)-carnitine [endoplasmic reticulum] + all-cis-icosa-8,11,14-trienoate [cytoplasm]. Utilized transport, no gene assigned.
- oleate [cytoplasm] <-> oleate [endoplasmic reticulum]. Transport of octadecenoyl coA into the enterocytes, encoded by HGNC_3555.
- palmitate [endoplasmic reticulum] -> palmitate [cytoplasm]. palmitate ER export, no gene assigned.
- protein-linked asparagine residue (N-glycosylation site) [lysosome] -> protein-linked asparagine residue (N-glycosylation site) [endoplasmic reticulum]. Asn-X-Ser/Thr transport (from ER to lysosome), no gene assigned.
- AMP(2-) [endoplasmic reticulum] + ATP(4-) [cytoplasm] <-> AMP(2-) [cytoplasm] + ATP(4-) [endoplasmic reticulum]. AMP/ATP transporter, endoplasmic reticulum, no gene assigned.
- ATP(4-) [endoplasmic reticulum] + H2O [endoplasmic reticulum] + 7alpha-hydroxycholest-4-en-3-one [endoplasmic reticulum] -> ADP(3-) [endoplasmic reticulum] + H+ [endoplasmic reticulum] + phosphate [endoplasmic reticulum] + 7alpha-hydroxycholest-4-en-3-one [cytoplasm]. Active transport, no gene assigned.
- ADP(3-) [endoplasmic reticulum] + ATP(4-) [cytoplasm] -> ADP(3-) [cytoplasm] + ATP(4-) [endoplasmic reticulum]. ADP/ATP transporter, endoplasmic reticulum (EC 2.7.4.6), no gene assigned.
- 7alpha-hydroxycholest-4-en-3-one [cytoplasm] <-> 7alpha-hydroxycholest-4-en-3-one [endoplasmic reticulum]. lipid, flip-flop intracellular transport, no gene assigned.
- bis(beta-glucosyluronate)bilirubin [cytoplasm] <-> bis(beta-glucosyluronate)bilirubin [endoplasmic reticulum]. glucuronidated compound transport, no gene assigned.
- mono(glucosyluronic acid)bilirubin(2-) [endoplasmic reticulum] -> mono(glucosyluronic acid)bilirubin(2-) [cytoplasm]. glucuronidated compound transport, no gene assigned.
- bilirubin(2-) [cytoplasm] <-> bilirubin(2-) [endoplasmic reticulum]. lipid, flip-flop intracellular transport, no gene assigned.
- bilirubin(2-) [cytoplasm] + sodium(1+) [cytoplasm] <-> bilirubin(2-) [endoplasmic reticulum] + sodium(1+) [endoplasmic reticulum]. Resistance-Nodulation-Cell Division (RND) TCDB:2.A.65.1.1, encoded by HGNC_2295.
- sodium(1+) [cytoplasm] + phosphate [cytoplasm] <-> sodium(1+) [endoplasmic reticulum] + phosphate [endoplasmic reticulum]. Utilized transport, no gene assigned.
- N-acylsphingosine [cytoplasm] -> N-acylsphingosine [endoplasmic reticulum]. ceramide transport protein, encoded by HGNC_2205.
- D-glucosyl-N-acylsphingosine [endoplasmic reticulum] -> D-glucosyl-N-acylsphingosine [cytoplasm]. ceramide transport protein, encoded by HGNC_2205.
- choline [endoplasmic reticulum] -> choline [cytoplasm]. choline intracellular transport, no gene assigned.
- CO2 [endoplasmic reticulum] -> CO2 [cytoplasm]. CO2 endoplasmic reticular transport via diffusion, no gene assigned.
- coenzyme A(4-) [cytoplasm] <-> coenzyme A(4-) [endoplasmic reticulum]. COA transporter, endoplasmic reticulum, no gene assigned.
- dehydroepiandrosterone [endoplasmic reticulum] -> dehydroepiandrosterone [cytoplasm]. Dehydroepiandrosterone transport, no gene assigned.
- 17beta-estradiol 3-glucosiduronic acid [endoplasmic reticulum] -> 17beta-estradiol 3-glucosiduronic acid [cytoplasm]. glucuronidated compound transport, no gene assigned.
- 17beta-estradiol [endoplasmic reticulum] <-> 17beta-estradiol [cytoplasm]. estradiol intracellular transport, no gene assigned.
- Estrone glucuronide [endoplasmic reticulum] -> Estrone glucuronide [cytoplasm]. glucuronidated compound transport, no gene assigned.
- Estrone cytosol [endoplasmic reticulum] <-> Estrone cytosol [cytoplasm]. estrone intracellular transport, no gene assigned.
- FADH2(2-) [cytoplasm] -> FADH2(2-) [endoplasmic reticulum]. FADH2 transporter, endoplasmic reticulum, no gene assigned.
- FAD [endoplasmic reticulum] -> FAD [cytoplasm]. FAD transporter, endoplasmic reticulum, no gene assigned.
- formate [endoplasmic reticulum] -> formate [cytoplasm]. FOR transporter, endoplasmic reticulum, no gene assigned.
- D-glucopyranose 6-phosphate(2-) [cytoplasm] <-> D-glucopyranose 6-phosphate(2-) [endoplasmic reticulum]. glucose 6-phosphate endoplasmic reticular transport via diffusion, encoded by HGNC_4061.
- D-glucurono-6,3-lactone [endoplasmic reticulum] -> D-glucurono-6,3-lactone [cytoplasm]. D-glucurono-6,3-lactone transport, endoplasmic reticulum, no gene assigned.
- D-glucopyranose [cytoplasm] <-> D-glucopyranose [endoplasmic reticulum]. glucose transport, endoplasmic reticulum, no gene assigned.
- D-glucuronate [cytoplasm] -> D-glucuronate [endoplasmic reticulum]. glucuronate endoplasmic reticular transport, no gene assigned.
- L-glutamate(1-) [endoplasmic reticulum] -> L-glutamate(1-) [cytoplasm]. intracellular transport, no gene assigned.
- glutathionate(1-) [cytoplasm] -> glutathionate(1-) [endoplasmic reticulum]. glutathione transport via diffusion, no gene assigned.
- L-gulono-1,4-lactone [cytoplasm] -> L-gulono-1,4-lactone [endoplasmic reticulum]. gulonolactone endoplasmic reticular transport, no gene assigned.
- L-gulonate [endoplasmic reticulum] -> L-gulonate [cytoplasm]. L-gulonate endoplasmic reticular export, no gene assigned.
- H2O [cytoplasm] <-> H2O [endoplasmic reticulum]. H2O endoplasmic reticulum transport, no gene assigned.
- 4,17 dihydroxy estradiol [endoplasmic reticulum] -> 4,17 dihydroxy estradiol [cytoplasm]. hydroxylated estrogen derivative transport, no gene assigned.
- H+ [cytoplasm] <-> H+ [endoplasmic reticulum]. H transporter, endoplasmic reticulum, no gene assigned.
- leukotriene A4(1-) [cytoplasm] -> leukotriene A4(1-) [endoplasmic reticulum]. leukotriene intracellular transport, no gene assigned.
- leukotriene D4 [endoplasmic reticulum] -> leukotriene D4 [cytoplasm]. leukotriene intracellular transport, no gene assigned.
- D-mannose [endoplasmic reticulum] -> D-mannose [cytoplasm]. mannose efflux from endoplasmic reticulum, no gene assigned.
- NADH(2-) [cytoplasm] -> NADH(2-) [endoplasmic reticulum]. NADH transporter, endoplasmic reticulum, no gene assigned.
- NADPH(4-) [cytoplasm] -> NADPH(4-) [endoplasmic reticulum]. NADPH transporter, endoplasmic reticulum, no gene assigned.
- NADP(3-) [endoplasmic reticulum] -> NADP(3-) [cytoplasm]. NADP transporter, endoplasmic reticulum, no gene assigned.
- NAD(1-) [endoplasmic reticulum] -> NAD(1-) [cytoplasm]. NAD transporter, endoplasmic reticulum, no gene assigned.
- dioxygen [cytoplasm] -> dioxygen [endoplasmic reticulum]. O2  transport, endoplasmic reticulum, no gene assigned.
- phosphatidate(2-) [endoplasmic reticulum] -> phosphatidate(2-) [cytoplasm]. phosphatidate scramblase, no gene assigned.
- phosphatidylcholine [cytoplasm] <-> phosphatidylcholine [endoplasmic reticulum]. phosphatidylcholine scramblase, no gene assigned.
- phosphatidylethanolamine [cytoplasm] -> phosphatidylethanolamine [endoplasmic reticulum]. phosphatidylethanolamine scramblase, no gene assigned.
- phosphate [endoplasmic reticulum] <-> phosphate [cytoplasm]. phosphate transport, endoplasmic reticulum, encoded by HGNC_4061.
- diphosphate(3-) [cytoplasm] <-> diphosphate(3-) [endoplasmic reticulum]. Diphosphate transporter, endoplasmic reticulum, no gene assigned.
- phosphate [endoplasmic reticulum] + diphosphate(3-) [cytoplasm] <-> phosphate [cytoplasm] + diphosphate(3-) [endoplasmic reticulum]. Utilized transport, no gene assigned.
- pregnenolone [cytoplasm] -> pregnenolone [endoplasmic reticulum]. pregnenolone intracellular transport, no gene assigned.
- prostaglandin I2(1-) [endoplasmic reticulum] -> prostaglandin I2(1-) [cytoplasm]. Prostaglandin I2 transport (ER), no gene assigned.
- sphinganine(1+) [endoplasmic reticulum] -> sphinganine(1+) [cytoplasm]. sphinganine intracellular transport, no gene assigned.
- sphingosine(1+) [endoplasmic reticulum] -> sphingosine(1+) [cytoplasm]. sphingosine intracellular transport, no gene assigned.
- sphingosine 1-phosphate(1-) [cytoplasm] -> sphingosine 1-phosphate(1-) [endoplasmic reticulum]. sphingosine-1-phosphate transport, no gene assigned.
- testosterone 17-glucosiduronic acid [endoplasmic reticulum] -> testosterone 17-glucosiduronic acid [cytoplasm]. glucuronidated compound transport, no gene assigned.
- testosterone [endoplasmic reticulum] -> testosterone [cytoplasm]. testosterone intracellular transport, no gene assigned.
- thromboxane A2(1-) [endoplasmic reticulum] -> thromboxane A2(1-) [cytoplasm]. thromboxane A2 intracellular transport, no gene assigned.
- 7alpha,12alpha-dihydroxycholest-4-en-3-one [cytoplasm] <-> 7alpha,12alpha-dihydroxycholest-4-en-3-one [endoplasmic reticulum]. lipid, flip-flop intracellular transport, no gene assigned.
- (24S)-7alpha,24-dihydroxycholesterol [endoplasmic reticulum] -> (24S)-7alpha,24-dihydroxycholesterol [cytoplasm]. 24 trihydroxy cholesterol transport, no gene assigned.
- 7alpha,25-dihydroxycholesterol [endoplasmic reticulum] -> 7alpha,25-dihydroxycholesterol [cytoplasm]. 25 trihydroxy cholesterol transport, no gene assigned.
- 7alpha,26-dihydroxycholesterol [endoplasmic reticulum] -> 7alpha,26-dihydroxycholesterol [cytoplasm]. 27 trihydroxy cholesterol transport, no gene assigned.
- alpha-D-ribofuranose 5-phosphate [cytoplasm] <-> alpha-D-ribofuranose 5-phosphate [endoplasmic reticulum]. Free diffusion, no gene assigned.
- D-ribulose 5-phosphate(2-) [cytoplasm] <-> D-ribulose 5-phosphate(2-) [endoplasmic reticulum]. Free diffusion, no gene assigned.
- UDP-D-glucose(2-) [cytoplasm] <-> UDP-D-glucose(2-) [endoplasmic reticulum]. Postulated transport reaction, no gene assigned.
- UDP-D-glucose(2-) [cytoplasm] + UMP(2-) [endoplasmic reticulum] <-> UDP-D-glucose(2-) [endoplasmic reticulum] + UMP(2-) [cytoplasm]. UDP-Glc endoplasmic reticulum transport via CMP antiport, no gene assigned.
- UDP-alpha-D-glucuronate(3-) [endoplasmic reticulum] + UMP(2-) [cytoplasm] <-> UDP-alpha-D-glucuronate(3-) [cytoplasm] + UMP(2-) [endoplasmic reticulum]. UDPGlcA endoplasmic reticulum transport via UMP antiport, encoded by HGNC_20800.
- UDP-alpha-D-glucuronate(3-) [cytoplasm] <-> UDP-alpha-D-glucuronate(3-) [endoplasmic reticulum]. Utilized transport, no gene assigned.
- UMP(2-) [cytoplasm] <-> UMP(2-) [endoplasmic reticulum]. UMP transport (ER), no gene assigned.
- UDP-N-acetyl-alpha-D-glucosamine(2-) [cytoplasm] + UMP(2-) [endoplasmic reticulum] -> UDP-N-acetyl-alpha-D-glucosamine(2-) [endoplasmic reticulum] + UMP(2-) [cytoplasm]. Drug/Metabolite Transporter (DMT) TCDB:2.A.7.12.7, encoded by HGNC_11023.
- aldehydo-N-acetyl-D-glucosamine [cytoplasm] <-> aldehydo-N-acetyl-D-glucosamine [endoplasmic reticulum]. Postulated transport reaction, no gene assigned.
- aldehydo-N-acetyl-D-glucosamine [lysosome] <-> aldehydo-N-acetyl-D-glucosamine [endoplasmic reticulum]. Transport reaction, no gene assigned.
- arachidonate [lysosome] -> arachidonate [endoplasmic reticulum]. Transport reaction, no gene assigned.
- palmitate [lysosome] -> palmitate [endoplasmic reticulum]. Transport reaction, no gene assigned.
- aldehydo-N-acetyl-D-mannosamine [endoplasmic reticulum] -> aldehydo-N-acetyl-D-mannosamine [extracellular space]. Postulated transport reaction, no gene assigned.
- Cholate c [cytoplasm] -> Cholate c [endoplasmic reticulum]. Active transport, no gene assigned.
- choloyl-CoA(4-) [endoplasmic reticulum] -> choloyl-CoA(4-) [cytoplasm]. Postulated transport reaction, no gene assigned.
- chenodeoxycholate [cytoplasm] -> chenodeoxycholate [endoplasmic reticulum]. Facilitated diffusion, no gene assigned.
- N-[(R)-pantothenoyl]-L-cysteinate [cytoplasm] <-> N-[(R)-pantothenoyl]-L-cysteinate [mitochondrion]. Postulated transport reaction, no gene assigned.
- 3alpha,7alpha-dihydroxy-5beta-cholestan-26-oic acid [cytoplasm] -> 3alpha,7alpha-dihydroxy-5beta-cholestan-26-oic acid [endoplasmic reticulum]. Transport reaction, no gene assigned.
- 3alpha,7alpha,12alpha-trihydroxy-5beta-cholestan-26-oic acid [cytoplasm] -> 3alpha,7alpha,12alpha-trihydroxy-5beta-cholestan-26-oic acid [endoplasmic reticulum]. Transport reaction, no gene assigned.
- chenodeoxycholoyl-CoA [endoplasmic reticulum] -> chenodeoxycholoyl-CoA [cytoplasm]. Transport reaction, no gene assigned.
- cholesterol [lysosome] <-> cholesterol [endoplasmic reticulum]. Vesicular transport, no gene assigned.
- cholesterol [endoplasmic reticulum] <-> cholesterol [cytoplasm]. transport of cholesterol into the cytosol, no gene assigned.
- palmitoleate [lysosome] -> palmitoleate [endoplasmic reticulum]. Vesicular transport, no gene assigned.
- linoleoyl-CoA [cytoplasm] <-> linoleoyl-CoA [endoplasmic reticulum]. Transport reaction, no gene assigned.
- taurolithocholic acid sulfate(2-) [cytoplasm] + ATP(4-) [cytoplasm] + H2O [cytoplasm] -> taurolithocholic acid sulfate(2-) [extracellular space] + ADP(3-) [cytoplasm] + H+ [cytoplasm] + phosphate [cytoplasm]. ATP-binding Cassette (ABC) TCDB:3.A.1.208.8, encoded by HGNC_51.
- gamma-linolenoyl-CoA(4-) [cytoplasm] <-> gamma-linolenoyl-CoA(4-) [endoplasmic reticulum]. Utilized transport, no gene assigned.
- all-cis-icosa-8,11,14-trienoyl-CoA [endoplasmic reticulum] -> all-cis-icosa-8,11,14-trienoyl-CoA [cytoplasm]. Utilized transport, no gene assigned.
- 5(S)-HPETE(1-) [cytoplasm] -> 5(S)-HPETE(1-) [endoplasmic reticulum]. transport of 5-HPETE into the enterocytes, encoded by HGNC_3555.
- 2-trans,6-trans-farnesyl diphosphate(3-) [cytoplasm] <-> 2-trans,6-trans-farnesyl diphosphate(3-) [endoplasmic reticulum]. transport of Farnesyl diphosphate into the endoplasmic reticulum, no gene assigned.